One subsystem of 1328.24 (emmamglass/Bacterial_Pathogens_GENRE_Database), a genome-scale metabolic model of Streptococcus anginosus: 8 reactions and 2 genes.
The model file names no subsystems; reactions are grouped by the subsystem or pathway that their identifiers have in BiGG, VMH, KEGG or MetaCyc, so a group may be only a fragment of its pathway.
The model names genes by KEGG entries, such as sans:DK43_05430. These are probably homologs, not this organism's own genes.

- Acetyl-CoA + Butyryl-CoA <-> 3-Oxohexanoyl-CoA + CoA in the cytosol. Acetyl-Coa C-Acyltransferase, Putative / 3-Ketoacyl-Coa Thiolase, Putative (EC 2.3.1.16, 2.3.1.9), encoded by sans:DK43_05430.
- (S)-Hydroxyoctanoyl-CoA <-> (2E)-Octenoyl-CoA + H2O in the cytosol. Enoyl-Coa Hydratase (C8:0) (EC 4.2.1.17, 4.2.1.74), encoded by dex:HWD60_13890.
- (S)-Hydroxyhexanoyl-CoA <-> H2O + (2E)-Hexenoyl-CoA in the cytosol. Enoyl-Coa Hydratase (C6:0) (EC 4.2.1.-, 4.2.1.17, 4.2.1.74), encoded by dex:HWD60_13890.
- (S)-3-Hydroxytetradecanoyl-CoA <-> (2E)-Tetradecenoyl-CoA + H2O in the cytosol. Enoyl-Coa Hydratase (C14:0) (EC 4.2.1.17, 4.2.1.74), encoded by dex:HWD60_13890.
- (S)-3-Hydroxydodecanoyl-CoA <-> (2E)-Dodecenoyl-CoA + H2O in the cytosol. Enoyl-Coa Hydratase (C12:0) (EC 4.2.1.17, 4.2.1.74), encoded by dex:HWD60_13890.
- (S)-Hydroxydecanoyl-CoA <-> (2E)-Decenoyl-CoA + H2O in the cytosol. Enoyl-Coa Hydratase (C10:0) (EC 4.2.1.17, 4.2.1.74), encoded by dex:HWD60_13890.
- (S)-3-Hydroxyacyl-CoA <-> trans-2-Enoyl-CoA + H2O in the cytosol. (3S)-3-Hydroxyacyl-CoA hydro-lyase (EC 4.2.1.-, 4.2.1.134, 4.2.1.17), encoded by dex:HWD60_13890.
- (S)-3-Hydroxyhexadecanoyl-CoA <-> (2E)-Hexadecenoyl-CoA + H2O in the cytosol. Enoyl-Coa Hydratase (C16:0) (EC 4.2.1.17, 4.2.1.74), encoded by dex:HWD60_13890.

Subsystem: Fatty acid elongation